Flavobacterium_sp_S21_bc17_testmultiplegenomes (TheMEMOLab/SalmonMicrobialGenomeAtlas_SMGA): Tetrahydrobiopterin metabolism
Organism: an organism or community that the file does not name
4 reactions and 9 genes.

- 6,7-dihydrobiopterin + H+ + NADH => NAD+ + 5,6,7,8-tetrahydrobiopterin in the cytosol. 6, 7-Dihydropteridine Reductase (EC 1.5.1.34), encoded by Flavobacterium_sp._S21_bc17__testmultiplegenomes.RAST.CDS.2382 or Flavobacterium_sp._S21_bc17__testmultiplegenomes.RAST.CDS.1948 or Flavobacterium_sp._S21_bc17__testmultiplegenomes.RAST.CDS.2414 or Flavobacterium_sp._S21_bc17__testmultiplegenomes.RAST.CDS.1280 or Flavobacterium_sp._S21_bc17__testmultiplegenomes.RAST.CDS.1484.
- GTP + H2O => 7,8-dihydroneopterin 3-triphosphate(4-) + Formate + H+ in the cytosol. GTP Cyclohydrolase I (EC 3.5.4.16), encoded by Flavobacterium_sp._S21_bc17__testmultiplegenomes.RAST.CDS.812 or Flavobacterium_sp._S21_bc17__testmultiplegenomes.RAST.CDS.738 or Flavobacterium_sp._S21_bc17__testmultiplegenomes.RAST.CDS.1157.
- 7,8-dihydroneopterin 3-triphosphate(4-) => 6-pyruvoyl-5,6,7,8-tetrahydropterin + triphosphate(5-) in the cytosol. 6-Pyruvoyltetrahydropterin Synthase (EC 4.2.3.12), encoded by Flavobacterium_sp._S21_bc17__testmultiplegenomes.RAST.CDS.570.
- 6,7-dihydrobiopterin + H+ + NADPH => NADP+ + 5,6,7,8-tetrahydrobiopterin in the cytosol. NADPH:6, 7-Dihydropteridine Oxidoreductase Ec:1.5.1.34, encoded by Flavobacterium_sp._S21_bc17__testmultiplegenomes.RAST.CDS.1948 or Flavobacterium_sp._S21_bc17__testmultiplegenomes.RAST.CDS.2382 or Flavobacterium_sp._S21_bc17__testmultiplegenomes.RAST.CDS.1484 or Flavobacterium_sp._S21_bc17__testmultiplegenomes.RAST.CDS.1280 or Flavobacterium_sp._S21_bc17__testmultiplegenomes.RAST.CDS.2414.